D-Glutamine and D-glutamate metabolism in an organism or community that the file does not name
Subsystem of 2015_04_02_model (marichards/methanococcus), a genome-scale metabolic model of an organism or community that the file does not name. It holds 3 reactions.
The model file names no subsystems; reactions are grouped by the subsystem or pathway that their identifiers have in BiGG, VMH, KEGG or MetaCyc, so a group may be only a fragment of its pathway.

1. UDP-N-acetylmuramate:L-alanine ligase (ADP-forming) (rxn02286_c0), EC 6.3.2.8
   L-Alanine + ATP + UDP-MurNAc => H + Phosphate + ADP + UDP-N-acetylmuramoyl-L-alanine  (cytosol)
   KEGG R03193

2. UDP-N-acetylmuramoyl-L-alanine:D-glutamate ligase(ADP-forming) (rxn02008_c0), EC 6.3.2.9
   ATP + UDP-N-acetylmuramoyl-L-alanine + D-Glutamate => H + Phosphate + ADP + UDP-N-acetylmuramoyl-L-alanyl-D-glutamate  (cytosol)
   KEGG R02783

3. L-Glutamate racemase (rxn00193_c0), EC 5.1.1.3
   L-Glutamate => D-Glutamate  (cytosol)
   KEGG R00260